Galactose metabolism - Granulicella sp. 5B5
KEGG pathway grb00052
Organism: Granulicella sp. 5B5 (Prokaryotes > Bacteria > Acidobacteriota > Granulicella)
Derived from the reference map by orthology, which does not show that the pathway is active here.
Only part of this genome's gene assignments is listed here.
Class: Metabolism > Carbohydrate metabolism

## Galactose degradation, Leloir pathway, galactose => alpha-D-glucose-1P (module M00632, complete in this genome)
1) D-Galactose <=> alpha-D-Galactose (R10619, EC 5.1.3.3). Catalysed by aldose 1-epimerase: GOB94_14590.
2) alpha-D-Galactose => alpha-D-Galactose 1-phosphate. ATP + alpha-D-Galactose <=> ADP + alpha-D-Galactose 1-phosphate (R01092, EC 2.7.1.6). Catalysed by galactokinase: galK (GOB94_12855).
3) alpha-D-Galactose 1-phosphate + UDP-glucose <=> UDP-alpha-D-galactose + D-Glucose 1-phosphate. UDP-glucose + alpha-D-Galactose 1-phosphate <=> D-Glucose 1-phosphate + UDP-alpha-D-galactose (R00955, EC 2.7.7.12). Catalysed by UDPglucose--hexose-1-phosphate uridylyltransferase: GOB94_12850.
4) UDP-alpha-D-galactose <=> UDP-glucose. UDP-glucose <=> UDP-alpha-D-galactose (R00291, EC 5.1.3.2). Catalysed by UDP-glucose 4-epimerase: GOB94_09690, galE (GOB94_12845).

## Further reactions
* D-Tagatose 1,6-bisphosphate <=> Glycerone phosphate + D-Glyceraldehyde 3-phosphate (R01069, EC 4.1.2.40). Catalysed by tagatose 1,6-diphosphate aldolase: GOB94_05480.
* D-Galactose <=> D-Tagatose (R13545, EC 5.3.1.4). Catalysed by L-arabinose isomerase: araA (GOB94_03990).
* Lactose => alpha-D-Glucose + D-Galactose. Lactose + H2O <=> alpha-D-Glucose + D-Galactose (R01678, EC 3.2.1.23). Catalysed by beta-galactosidase: GOB94_01970, GOB94_09490.
* alpha-D-Glucose <=> alpha-D-Glucose 6-phosphate. ATP + alpha-D-Glucose <=> ADP + alpha-D-Glucose 6-phosphate (R01786, EC 2.7.1.2). Catalysed by glucokinase: glk (GOB94_10380).
* Galactan => D-Galactose. Galactan + H2O <=> D-Galactose + Galactan (R01105, EC 3.2.1.23). Catalysed by beta-galactosidase: GOB94_01970, GOB94_09490; beta-galactosidase: GOB94_04395, GOB94_12570.
* alpha-D-Galactosyl-(1->3)-1D-myo-inositol <=> D-Galactose + myo-Inositol. alpha-D-Galactosyl-(1->3)-1D-myo-inositol + H2O <=> myo-Inositol + D-Galactose (R01194, EC 3.2.1.22). Catalysed by alpha-galactosidase: GOB94_05330, GOB94_09495, GOB94_11775.
* Raffinose => Sucrose. Raffinose + H2O <=> D-Galactose + Sucrose (R01103, EC 3.2.1.22). Catalysed by alpha-galactosidase: GOB94_05330, GOB94_09495, GOB94_11775.
* Sucrose => D-Glucose + D-Fructose. Sucrose + H2O <=> D-Fructose + D-Glucose (R00801, EC 3.2.1.20). Catalysed by alpha-glucosidase: GOB94_07950.
* Melibiose => D-Galactose + D-Glucose. Melibiose + H2O <=> D-Galactose + D-Glucose (R01101, EC 3.2.1.22). Catalysed by alpha-galactosidase: GOB94_05330, GOB94_09495, GOB94_11775.
* Stachyose => D-Galactose + Raffinose. Stachyose + H2O <=> Raffinose + D-Galactose (R03634, EC 3.2.1.22). Catalysed by alpha-galactosidase: GOB94_05330, GOB94_09495, GOB94_11775.
* D-Gal alpha 1->6D-Gal alpha 1->6D-Glucose => Melibiose + D-Galactose. D-Gal alpha 1->6D-Gal alpha 1->6D-Glucose + H2O <=> D-Galactose + Melibiose (R05549, EC 3.2.1.22). Catalysed by alpha-galactosidase: GOB94_05330, GOB94_09495, GOB94_11775.
* D-Glucose 1-phosphate <=> UDP-glucose. UTP + D-Glucose 1-phosphate <=> Diphosphate + UDP-glucose (R00289, EC 2.7.7.9). Catalysed by UTP--glucose-1-phosphate uridylyltransferase: galU (GOB94_09830).
* D-Glucose 1-phosphate <=> alpha-D-Glucose 6-phosphate (R00959, EC 5.4.2.2). Catalysed by phosphoglucomutase: GOB94_04505.
* 3-beta-D-Galactosyl-sn-glycerol <=> Glycerol + D-Galactose. 3-beta-D-Galactosyl-sn-glycerol + H2O <=> D-Galactose + Glycerol (R01104, EC 3.2.1.22). Catalysed by alpha-galactosidase: GOB94_05330, GOB94_09495, GOB94_11775.
* Epimelibiose <=> D-Mannose + D-Galactose. Epimelibiose + H2O <=> D-Mannose + D-Galactose (R01329, EC 3.2.1.22). Catalysed by alpha-galactosidase: GOB94_05330, GOB94_09495, GOB94_11775.
* Melibiitol <=> D-Sorbitol + D-Galactose. Melibiitol + H2O <=> D-Sorbitol + D-Galactose (R02926, EC 3.2.1.22). Catalysed by alpha-galactosidase: GOB94_05330, GOB94_09495, GOB94_11775.

## Modules complete in this genome
* Galactose degradation, Leloir pathway, galactose => alpha-D-glucose-1P (M00632)
* UDP-Gal biosynthesis, Gal => UDP-Gal (M00554)
